2676752.3 (emmamglass/Gardnerella_Pangenome): Valine, leucine and isoleucine degradation
Organism: Bifidobacteriaceae bacterium NR044
4 reactions and 3 genes.
The model file names no subsystems; reactions are grouped by the subsystem or pathway that their identifiers have in BiGG, VMH, KEGG or MetaCyc, so a group may be only a fragment of its pathway.
The model names genes by KEGG entries, such as gva:HMPREF0424_0858. These are probably homologs, not this organism's own genes.

1. Valine Transaminase (rxn38055_c), EC 2.6.1.42, 2.6.1.6
   L-Valine + 2-Oxoglutarate <=> 3-Methyl-2-oxobutanoate + L-Glutamate  (cytosol)
   Genes: gva:HMPREF0424_0858

2. Isoleucine Transaminase (rxn38053_c), EC 2.6.1.42
   L-Isoleucine + 2-Oxoglutarate <=> 3MOP + L-Glutamate  (cytosol)
   Genes: gva:HMPREF0424_0858

3. BRANCHED-CHAINAMINOTRANSFERLEU-RXN (rxn38054_c), EC 2.6.1.42, 2.6.1.6, 2.6.1.67
   L-Leucine + 2-Oxoglutarate <=> 4MOP + L-Glutamate  (cytosol)
   Genes: gva:HMPREF0424_0858

4. Propionyl-Coa Carboxylase (rxn20619_c), EC 6.4.1.3
   Propionyl-CoA + ATP + H2CO3 => D-methylmalonyl-CoA + ADP + Phosphate + H+  (cytosol)
   Genes: gva:HMPREF0424_1199 or gvh:HMPREF9231_0304

Genes: gva:HMPREF0424_0858, gva:HMPREF0424_1199, gvh:HMPREF9231_0304